Cholesterol metabolism in Weissella cibaria KACC 11862
Subsystem of AGORA 1.03 Weissella cibaria KACC 11862, a genome-scale metabolic model of Weissella cibaria KACC 11862. It holds 4 reactions and 3 genes.

- Dimethylallyl diphosphate + Isopentenyl diphosphate -> Geranyl diphosphate + Diphosphate in the cytosol. Dimethylallyltranstransferase (EC 2.5.1.1), encoded by g.28337.CDS.1606 and unknown gene and g.28337.CDS.1606 and g.28337.CDS.1606.
- Geranyl diphosphate + Isopentenyl diphosphate -> Farnesyl diphosphate + Diphosphate in the cytosol. Geranyltranstransferase (EC 2.5.1.10), encoded by (g.28337.CDS.1606 and unknown gene and g.28337.CDS.1606 and g.28337.CDS.1606) or g.28337.CDS.1606.
- Farnesyl diphosphate + Isopentenyl diphosphate -> 2-trans,6-trans,10-trans-geranylgeranyl diphosphate(3-) + Diphosphate in the cytosol. Farnesyltranstransferase (EC 2.5.1.29), encoded by g.28337.CDS.1606 or g.28337.CDS.798.
- Farnesyl diphosphate + Isopentenyl diphosphate -> Diphosphate + trans,trans,cis-Geranylgeranyl diphosphate in the cytosol. Farnesyltranstransferase (Trans, Trans, Cis-Geranylgeranyl Diphosphate-Generating) (EC 2.5.1.-), encoded by g.28337.CDS.743.